1352356.3 (emmamglass/Bacterial_Pathogens_GENRE_Database), a genome-scale metabolic model of Helicobacter pylori SouthAfrica20: subsystems with one or two reactions
The model file names no subsystems; reactions are grouped by the subsystem or pathway that their identifiers have in BiGG, VMH, KEGG or MetaCyc, so a group may be only a fragment of its pathway.
The model names genes by KEGG entries, such as hes:HPSA_05440. These are probably homologs, not this organism's own genes.

Cyanoamino acid metabolism
- L-3-Cyanoalanine + L-Glutamate <=> gamma-Glutamyl-beta-cyanoalanine + H2O in the cytosol. (5-Glutamyl)-peptide:amino-acid 5-glutamyltransferase (EC 2.3.2.2), encoded by hes:HPSA_05440.
- Formamide + H2O => NH3 + Formate in the cytosol. Formamidase (EC 3.5.1.49), encoded by hpys:HPSA20_1334.

Metabolism of xenobiotics by cytochrome P450
- NADH + Chloral hydrate + H+ <=> Trichloroethanol + H2O + NAD in the cytosol. Trichloroethanol:NAD+ oxidoreductase (EC 1.1.1.1), encoded by hya:HY04AAS1_1631 or mbq:K668_01660.

Chloroalkane and chloroalkene degradation
- cis-3-Chloro-2-propene-1-ol + NAD <=> cis-3-Chloroallyl aldehyde + NADH + H+ in the cytosol. cis-3-Chloro-2-propene-1-ol:NAD+ oxidoreductase (EC 1.1.1.1), encoded by hya:HY04AAS1_1631 or mbq:K668_01660.
- Ethyne + H2O + ATP + H+ + Reducedferredoxin <=> Ethylene + ADP + Phosphate + Oxidizedferredoxin in the cytosol. Reduced Ferredoxin:Acetylene Oxidoreductase (Atp-Hydrolysing) (EC 1.18.6.1), encoded by cthm:CFE_2295 or mzi:HWN40_01995.

Naphthalene degradation
- (2-Naphthyl)methanol + NAD <=> 2-Naphthaldehyde + NADH + H+ in the cytosol. Alcohol:Nad+ Oxidoreductase (EC 1.1.1.1), encoded by hya:HY04AAS1_1631 or mbq:K668_01660.
- 1-Naphthalenemethanol + NAD <=> 1-Naphthaldehyde + NADH + H+ in the cytosol. 1-Hydroxymethylnaphthalene:Nad+ Oxidoreductase (EC 1.1.1.1), encoded by hya:HY04AAS1_1631 or mbq:K668_01660.

Fatty Acid Degradation
- 1-Alcohol + NAD <=> RCHO + NADH + H+ in the cytosol. primary_alcohol:NAD+ oxidoreductase (EC 1.1.1.1, 1.1.1.71), encoded by hya:HY04AAS1_1631 or mbq:K668_01660.
- 2 Acetyl-CoA <=> CoA + Acetoacetyl-CoA in the cytosol. Acetyl-Coa C-Acyltransferase, Putative / 3-Ketoacyl-Coa Thiolase, Putative (EC 2.3.1.9), encoded by hpys:HPSA20_0721.

Tyrosine metabolism
- 3,4-Dihydroxymandelaldehyde + NADH + H+ <=> 3,4-Dihydroxyphenylethyleneglycol + NAD in the cytosol. 3,4-Dihydroxyphenylglycolaldehyde Reductase (EC 1.1.1.1), encoded by hya:HY04AAS1_1631 or mbq:K668_01660.

Retinol metabolism
- Retinol + NAD <=> Retinal + NADH + H+ in the cytosol. Retinol Dehydrogenase (EC 1.1.1.1, 1.1.1.105), encoded by hya:HY04AAS1_1631 or mbq:K668_01660.

superpathway of seleno-compound metabolism
- Selenide + O-Acetyl-L-serine <=> Selenocysteine + Acetate in the cytosol. O3-Acetyl-L-serine acetate-lyase (adding hydrogen sulfide) (EC 2.5.1.47), encoded by hpys:HPSA20_0125.

beta-alanine biosynthesis II
- ATP + CoA + Propionate => Propionyl-CoA + PPi + AMP + H+ in the cytosol. Propionate--Coa Ligase (EC 6.2.1.1, 6.2.1.17), encoded by lok:Loa_02491.

benzoyl-CoA degradation I (aerobic)
- Benzoyl-CoA + NADPH + O2 + H+ => 2,3-Dihydro-2,3-dihydroxybenzoyl-CoA + H2O + NADP in the cytosol. Benzoyl-Coa,Nadph:Oxygen Oxidoreductase (2,3-Hydroxylating) (EC 1.14.12.21, 1.14.13.208), encoded by ppk:U875_06790.

Limonene and pinene degradation
- Perillyl alcohol + NAD <=> Perillaldehyde + NADH + H+ in the cytosol. Perillyl-alcohol:NAD+ oxidoreductase (EC 1.1.1.144), encoded by ag:AAC25032.

Synthesis and degradation of ketone bodies
- HMG-CoA => Acetyl-CoA + Acetoacetate in the cytosol. (S)-3-Hydroxy-3-Methylglutaryl-Coa Acetoacetate-Lyase (Acetyl-Coa-Forming) (EC 4.1.3.4), no gene assigned.
- Acetoacetate + Succinyl-CoA <=> Succinate + Acetoacetyl-CoA in the cytosol. Succinyl-Coa:Acetoacetate Coa-Transferase (EC 2.8.3.5), encoded by bfv:C628_06315 or hes:HPSA_03275 or hpz:HPKB_0655.

beta-Alanine metabolism
- L-Aspartate + H+ => beta-Alanine + CO2 in the cytosol. L-Aspartate 1-Carboxy-Lyase (Beta-Alanine-Forming) (EC 4.1.1.11, 4.1.1.15), encoded by hpys:HPSA20_0041 or hey:MWE_1561.
- Pantoate + ATP + beta-Alanine => PPi + AMP + 2 H+ + PAN in the cytosol. Pantoate:Beta-Alanine Ligase (Amp-Forming) (EC 6.3.2.1), encoded by hpys:HPSA20_0008.

Kdo transfer to lipid IVA III (Chlamydia)
- CMP-KDO + kdo2-lipid iva <=> Kdo3-lipid IVA + CMP + H+ in the cytosol. Cmp-3-Deoxy-D-Manno-Oct-2-Ulosonate:(Kdo)2-Lipid Iva 3-Deoxy-D-Manno-Oct-2-Ulosonate Transferase [(2->8) Glycosidic Bond-Forming] (EC 2.4.99.14), encoded by gal:A0U94_04035 or hpys:HPSA20_1017 or hes:HPSA_04805 or hhl:Halha_2401.

Galactose metabolism
- UDP-glucose <=> UDP-galactose in the cytosol. 4-epimerase (EC 5.1.3.2), encoded by hes:HPSA_05305 or hpys:HPSA20_1163.

cyanate degradation
- H+ + H2CO3 <=> H2O + CO2 in the cytosol. Carbonic acid hydro-lyase (EC 4.2.1.1), encoded by mrm:A7982_13556 or hpys:HPSA20_1274 or hpa:HPAG1_0004 or hpys:HPSA20_0005.

Biosynthesis of unsaturated fatty acids
- 3-Oxostearoyl-CoA + NADPH + H+ <=> 3-Hydroxystearoyl-CoA + NADP in the cytosol. rxn07573 (EC 1.1.1.-), encoded by hpys:HPSA20_0572 or pmx:PERMA_1399.

Styrene degradation
- Acrylamide + H2O => Acrylate + NH3 in the cytosol. Acrylamidase (EC 3.5.1.4), encoded by vei:Veis_0353 or hpys:HPSA20_0327.

molybdenum cofactor biosynthesis
- Molybdopterin + ATP <=> 5'-O-{[({[(5aR,8R,9aR)-2-amino-4-oxo-6-sulfanyl-7-sulfido-3,5,5a,8,9a,10-hexahydro-4H-pyrano[3,2-g]pteridin-8-yl]methoxy}phosphinato)oxy]phosphinato}adenosine + PPi in the cytosol. ATP:molybdopterin adenylyltransferase (EC 2.7.7.75), encoded by hpys:HPSA20_0845.
- Molybdate + 5'-O-{[({[(5aR,8R,9aR)-2-amino-4-oxo-6-sulfanyl-7-sulfido-3,5,5a,8,9a,10-hexahydro-4H-pyrano[3,2-g]pteridin-8-yl]methoxy}phosphinato)oxy]phosphinato}adenosine + H+ <=> Mo-molybdopterin + H2O + AMP in the cytosol. Adenylyl-Molybdopterin:Molybdate Molybdate Transferase (Amp-Forming) (EC 2.10.1.1), encoded by fpl:Ferp_1948 or iva:Isova_2221 or aai:AARI_04680 or hpys:HPSA20_0193.

enterobacterial common antigen biosynthesis
- UDP-N-acetylglucosamine + Undecaprenylphosphate <=> Undecaprenyl diphospho N-acetyl-glucosamine + UMP in the cytosol. Udp-N-Acetyl-D-Glucosamine:Undecaprenyl-Phosphate N-Acetyl-D-Glucosamine Phosphotransferase (EC 2.7.8.33), encoded by hhp:HPSH112_08135.

Glycosphingolipid biosynthesis - ganglio series
- GM2 + H2O <=> N-Acetyl-beta-D-galactosamine + GM3 in the cytosol. N-Acetyl-D-galactosaminyl-(N-acetylneuraminyl)-D-galactosyl-D- glucosylceramide N-acetylhexosaminohydrolase (EC 3.2.1.52), encoded by gdj:Gdia_1396.

Carbon fixation in photosynthetic organisms
- D-fructose-6-phosphate + Glyceraldehyde3-phosphate <=> D-Xylulose5-phosphate + D-Erythrose4-phosphate in the cytosol. Transketolase, Putative (EC 2.2.1.1), encoded by hpys:HPSA20_0397.
- Glycerone-phosphate + D-Erythrose4-phosphate <=> Sedoheptulose 1,7-bisphosphate in the cytosol. Sedoheptulose 1,7-Bisphosphate D-Glyceraldehyde-3-Phosphate-Lyase (EC 4.1.2.-, 4.1.2.13), encoded by hpys:HPSA20_0197.

Pentose and glucuronate interconversions
- Glucose-1-phosphate + UTP <=> PPi + UDP-glucose in the cytosol. GALU (EC 2.7.7.9), encoded by hpys:HPSA20_0674.

Phenylpropanoid biosynthesis
- 4-Coumarate + H+ => 4-Vinylphenol + CO2 in the cytosol. phenylacrylic acid decarboxylase (EC 4.1.1.-), encoded by hpys:HPSA20_1540.
- Caffeate + H+ => 3,4-Dihydroxystyrene + CO2 in the cytosol. rxn02415 (EC 4.1.1.-), encoded by hpys:HPSA20_1540.

Zeatin biosynthesis
- tRNA + DMAPP <=> tRNA containing 6-isopentenyladenosine + PPi in the cytosol. delta2-isopentenyl-diphosphate:tRNA isopentenyltransferase (EC 2.5.1.75), encoded by hpys:HPSA20_1464.

Sphingolipid metabolism
- Sulfatide + H2O <=> Cerebroside + Sulfate + H+ in the cytosol. Sulfatide sulfohydrolase (EC 3.1.6.1, 3.1.6.8), encoded by vir:X953_15095.

Steroid hormone biosynthesis
- Estrone 3-sulfate + H2O => Estrone + Sulfate + H+ in the cytosol. Estrone 3-sulfate sulfohydrolase (EC 3.1.6.1, 3.1.6.2), encoded by vir:X953_15095.

base-degraded thiamine salvage
- NH3 + Toxopyrimidine => (4-amino-2-methylpyrimidin-5-yl)methanaminium + H2O + H+ in the cytosol. 4-amino-5-aminomethyl-2-methylpyrimidine aminohydrolase (EC 3.5.99.2), encoded by hpys:HPSA20_1392.

Streptomycin biosynthesis
- L-Inositol + NAD <=> 2-Inosose + NADH + H+ in the cytosol. myo-Inositol:NAD+ 2-oxidoreductase (EC 1.1.1.18), encoded by brz:CFK38_02575.
- D-Glucose + ATP <=> ADP + H+ + D-glucose-6-phosphate in the cytosol. Hexokinase (EC 2.7.1.1, 2.7.1.2), encoded by hes:HPSA_05360.

Fatty acid elongation
- Butyryl-CoA + Acetyl-CoA <=> 3-Oxohexanoyl-CoA + CoA in the cytosol. Acetyl-Coa C-Acyltransferase, Putative / 3-Ketoacyl-Coa Thiolase, Putative (EC 2.3.1.16, 2.3.1.9), encoded by hpys:HPSA20_0721.

D-Alanine metabolism
- L-Alanine <=> D-Alanine in the cytosol. ALAR (EC 5.1.1.1), encoded by hpys:HPSA20_0995.
- ATP + 2 D-Alanine => ADP + Phosphate + H+ + Ala-Ala in the cytosol. ALAALAr (EC 6.3.2.4), encoded by hpys:HPSA20_0777.

Benzoate degradation
- 2-Hydroxymuconate <=> 4-Oxalocrotonate in the cytosol. 4-oxalocrotonate tautomerase (EC 5.3.2.-, 5.3.2.6), encoded by hpys:HPSA20_0980.

Xylene degradation
- 2-Hydroxy-5-methyl-cis,cis-muconate <=> 2-Oxo-5-methyl-cis-muconate in the cytosol. 2-Hydroxy-5-Methyl-Cis,Cis-Muconate 2-Oxo-5-Methyl-Cis-Muconate Isomerase (EC 5.3.2.-), encoded by hpys:HPSA20_0980.

Arachidonic acid metabolism
- H2O + Lecithin <=> Arachidonate + 2-Lysolecithin in the cytosol. Phosphatidylcholine 2-acylhydrolase (EC 3.1.1.4), encoded by hpys:HPSA20_0532.

Linoleic acid metabolism
- H2O + Lecithin <=> Linoleate + 2-Lysolecithin in the cytosol. Phosphatidylcholine 2-acylhydrolase (EC 3.1.1.4), encoded by hpys:HPSA20_0532.

alpha-Linolenic acid metabolism
- H2O + Lecithin <=> Linolenate + 3-Lysolecithin in the cytosol. rxn07650 (EC 3.1.1.32), encoded by hpys:HPSA20_0532.
- H2O + Lecithin <=> Linolenate + 2-Lysolecithin in the cytosol. rxn07649 (EC 3.1.1.4), encoded by hpys:HPSA20_0532.

superpathway of (Kdo)2-lipid A biosynthesis
- D-Ribulose5-phosphate <=> D-Arabinose5-phosphate in the cytosol. D-Arabinose-5-Phosphate Aldose-Ketose-Isomerase (EC 5.3.1.13), encoded by hpys:HPSA20_1480.

S-methyl-5'-thioadenosine degradation III
- H2O + H+ + 5-Methylthioadenosine <=> 5'-Deoxy-5'-methylthioinosine + NH3 in the cytosol. S-Methyl-5'-Thioadenosine Amidohydrolase (EC 3.5.4.31), encoded by mig:Metig_0166.

Biosynthesis of ansamycins
- Aminofructose 6-phosphate + ribose-5-phosphate <=> Iminoerythrose 4-phosphate + Sedoheptulose7-phosphate in the cytosol. 1-deoxy-1-imino-D-erythrose 4-phosphate synthase (EC 2.2.1.1), encoded by hpys:HPSA20_0397.

oleate biosynthesis III (cyanobacteria)
- Glycerol-3-phosphate + Stearoyl-[acyl-carrier protein] <=> 1-octadecanoyl-sn-glycerol 3-phosphate + ACP in the cytosol. glycerol-3-phosphate acyltransferase (C18:0), no gene assigned.

superpathway of indole-3-acetate conjugate biosynthesis
- ATP + L-Leucine + Indoleacetate => PPi + AMP + H+ in the cytosol. rxn46381_c, no gene assigned.

superpathway of coenzyme A biosynthesis III (mammals)
- ADP + H+ => ATP + PAN in the cytosol. type III pantothenate kinase (EC 2.7.1.33), no gene assigned.

superpathway of phospholipid biosynthesis I (bacteria)
- CTP + (2R)-2,3-bis(octadecanoyloxy)propyl phosphate <=> PPi + CDP-1,2-dioctadecanoylglycerol in the cytosol. Cytidine Diphosphoglyceride Pyrophosphorylase (EC 2.7.7.41), no gene assigned.

lovastatin biosynthesis
- 11 NADPH + S-Adenosyl-L-methionine + Acetyl-CoA + 18 H+ + 8 Malonyl-CoA => 6 H2O + 11 NADP + 9 CoA + 8 CO2 + S-Adenosyl-homocysteine + Dihydromonacolin L in the cytosol. Acyl-Coa:Malonyl-Coa C-Acyltransferase (Decarboxylating, Oxoacyl- And Enoyl-Reducing, Thioester-Hydrolysing) (EC 2.3.1.161), no gene assigned.

Steroid biosynthesis
- Squalene 2,3-oxide <=> Cycloartenol in the cytosol. (S)-2,3-Epoxysqualene mutase (cyclizing, cycloartenol-forming) (EC 5.4.99.8), no gene assigned.

superpathway of L-arginine, putrescine, and 4-aminobutanoate degradation
- ATP + L-Glutamate + Putrescine => ADP + Phosphate + H+ in the cytosol. rxn41010_c (EC 6.3.1.11), no gene assigned.

glycolate degradation II
- H+ + 6 Glycolate => 4 H2O + 2 CO2 + Acetate + 2 Succinate in the cytosol. RXN-1744, no gene assigned.

nitrogen fixation I (ferredoxin)
- 16 H2O + 16 ATP + N2 + 8 Reduced-ferredoxins <=> 16 ADP + 16 Phosphate + 2 NH3 + 6 H+ + H2 + 8 Oxidized-ferredoxins in the cytosol. NITROGENASE-RXN (EC 1.18.6.1), no gene assigned.

superpathway of fatty acid biosynthesis II (plant)
- 2 H+ + Malonyl-CoA + Palmitoyl-ACP <=> CoA + CO2 + 3-Oxostearoyl-[acp] in the cytosol. 3-oxo-stearoyl-[acyl-carrier protein] synthase (EC 2.3.1.41), no gene assigned.